Organism: Homo sapiens
Category: Metabolic

Summary
A triglyceride (TG, triacylglycerol, TAG, or triacylglyceride) is an ester derived from glycerol and three fatty acids. Triglycerides are the main constituents of body fat in humans and other animals, as well as vegetable fat. They are also present in the blood to enable the bidirectional transference of adipose fat and blood glucose from the liver, and are a major component of human skin oils. (Wikipedia) De novo biosynthesis of triglycerides is also known as the phosphatidic acid pathway, and it is mainly associated with the liver and adipose tissue. All membrane-localized enzymes are coloured dark green in the image. First, dihydroxyacetone phosphate (or glycerone phosphate) from glycolysis is used by the cytosolic enzyme glycerol-3-phosphate dehydrogenase [NAD(+)] to synthesize sn-glycerol 3-phosphate. Second, the mitochondrial outer membrane enzyme glycerol-3-phosphate acyltransferase esterifies an acyl-group to the sn-1 position of sn-glycerol 3-phosphate to form 1-acyl-sn-glycerol 3-phosphate (lysophosphatidic acid or LPA). The next three steps are localized to the endoplasmic reticulum membrane. The enzyme 1-acyl-sn-glycerol-3-phosphate acyltransferase converts LPA into phosphatidic acid (1,2-diacyl-sn-glycerol 3-phosphate) by esterifying an acyl-group to the sn-2 position of the glycerol backbone. Next, magnesium-dependent phosphatidate phosphatase catalyzes the conversion of phosphatidic acid into diacylglycerol. Last, the enzyme diacylglycerol O-acyltransferase synthesizes triacylglycerol from diacylglycerol and a fatty acyl-CoA.

Proteins
Glycerol-3-phosphate acyltransferase 1, mitochondrial (GPAM, Q9HCL2); Glycerol-3-phosphate dehydrogenase [NAD(+)], cytoplasmic (GPD1, P21695); 1-acyl-sn-glycerol-3-phosphate acyltransferase alpha (AGPAT1, Q99943); Diacylglycerol O-acyltransferase 1 (DGAT1, O75907); Phosphatidate phosphatase LPIN1 (LPIN1, Q14693)

Metabolites
Coenzyme A; DG(18:1(9Z)/20:1(11Z)/0:0); Dihydroxyacetone phosphate; Docosadienoyl-CoA; Glycerol 3-phosphate; Gondoyl-CoA; Hydrogen Ion; LPA(18:1(9Z)/0:0); NAD; NADH; Oleoyl-CoA; PA(18:1(9Z)/20:1(11Z)); Phosphate; TG(18:1(9Z)/20:1(11Z)/22:2(13Z,16Z)); Water

Reactions
1. NADH + Dihydroxyacetone phosphate + Hydrogen Ion => NAD + Glycerol 3-phosphate; catalyst: Glycerol-3-phosphate dehydrogenase [NAD(+)], cytoplasmic (GPD1)
2. Oleoyl-CoA + Glycerol 3-phosphate => Coenzyme A + LPA(18:1(9Z)/0:0); catalyst: Glycerol-3-phosphate acyltransferase 1, mitochondrial (GPAM)
3. LPA(18:1(9Z)/0:0) + Gondoyl-CoA => Coenzyme A + PA(18:1(9Z)/20:1(11Z)); catalyst: 1-acyl-sn-glycerol-3-phosphate acyltransferase alpha (AGPAT1)
4. Water + PA(18:1(9Z)/20:1(11Z)) => DG(18:1(9Z)/20:1(11Z)/0:0) + Phosphate; catalyst: Phosphatidate phosphatase LPIN1 (LPIN1)
5. DG(18:1(9Z)/20:1(11Z)/0:0) + Docosadienoyl-CoA => Coenzyme A + TG(18:1(9Z)/20:1(11Z)/22:2(13Z,16Z)); catalyst: Diacylglycerol O-acyltransferase 1 (DGAT1)

Linked pathways
Glycolysis via Dihydroxyacetone phosphate

References
PMID 18238778, PMID 21873652, PMID 16214399, PMID 8944226, PMID 24549054, PMID 7772607, PMID 14702039, PMID 17974005

Pathway: De Novo Triacylglycerol Biosynthesis TG(18:1(9Z)/20:1(11Z)/22:2(13Z,16Z)) (SMP0022306, PW023181)